One subsystem of Clostridium difficile 630 (csbl/Jenior_CdifficileGENRE_2021), a genome-scale metabolic model of Clostridioides difficile 630: 6 reactions and 25 genes.
The model file names no subsystems; reactions are grouped by the subsystem or pathway that their identifiers have in BiGG, VMH, KEGG or MetaCyc, so a group may be only a fragment of its pathway.

1. chenodeoxycholoyltaurine amidohydrolase, EC 3.5.1.24, 3.5.1.74
   H2O + Taurochenodeoxycholate <-> Taurine + Chenodiol  (cytosol)
   Genes: 272563_._8_._peg_._1023 or 272563_._8_._peg_._1086 or 272563_._8_._peg_._1087 or 272563_._8_._peg_._1088 or 272563_._8_._peg_._1099 or 272563_._8_._peg_._121 or 272563_._8_._peg_._1370 or 272563_._8_._peg_._1993 or 272563_._8_._peg_._2299 or 272563_._8_._peg_._2302 or 272563_._8_._peg_._2520 or 272563_._8_._peg_._2862 or 272563_._8_._peg_._2888 or 272563_._8_._peg_._2911 or 272563_._8_._peg_._2913 or 272563_._8_._peg_._2916 or 272563_._8_._peg_._2918 or 272563_._8_._peg_._2921 or 272563_._8_._peg_._2922 or 272563_._8_._peg_._2923 or 272563_._8_._peg_._2926 or 272563_._8_._peg_._3024 or 272563_._8_._peg_._3343 or 272563_._8_._peg_._821

2. Taurocholate amidohydrolase, EC 3.5.1.24
   H2O + Taurocholate <-> Taurine + Cholate  (cytosol)
   Genes: 272563_._8_._peg_._1023 or 272563_._8_._peg_._1086 or 272563_._8_._peg_._1087 or 272563_._8_._peg_._1088 or 272563_._8_._peg_._1099 or 272563_._8_._peg_._121 or 272563_._8_._peg_._1370 or 272563_._8_._peg_._1993 or 272563_._8_._peg_._2299 or 272563_._8_._peg_._2302 or 272563_._8_._peg_._2520 or 272563_._8_._peg_._2862 or 272563_._8_._peg_._2888 or 272563_._8_._peg_._2911 or 272563_._8_._peg_._2913 or 272563_._8_._peg_._2916 or 272563_._8_._peg_._2918 or 272563_._8_._peg_._2921 or 272563_._8_._peg_._2922 or 272563_._8_._peg_._2923 or 272563_._8_._peg_._2926 or 272563_._8_._peg_._3024 or 272563_._8_._peg_._3343 or 272563_._8_._peg_._821

3. Glycocholate amidohydrolase, EC 3.5.1.24
   H2O + Glycocholate <-> Glycine + Cholate  (cytosol)
   Genes: 272563_._8_._peg_._1023 or 272563_._8_._peg_._1086 or 272563_._8_._peg_._1087 or 272563_._8_._peg_._1088 or 272563_._8_._peg_._1099 or 272563_._8_._peg_._121 or 272563_._8_._peg_._1370 or 272563_._8_._peg_._1993 or 272563_._8_._peg_._2299 or 272563_._8_._peg_._2302 or 272563_._8_._peg_._2520 or 272563_._8_._peg_._2862 or 272563_._8_._peg_._2888 or 272563_._8_._peg_._2911 or 272563_._8_._peg_._2913 or 272563_._8_._peg_._2916 or 272563_._8_._peg_._2918 or 272563_._8_._peg_._2921 or 272563_._8_._peg_._2922 or 272563_._8_._peg_._2923 or 272563_._8_._peg_._2926 or 272563_._8_._peg_._3024 or 272563_._8_._peg_._3343 or 272563_._8_._peg_._821

4. Glycochenodeoxycholate amidohydrolase, EC 3.5.1.24
   H2O + Glycochenodeoxycholate <-> Glycine + Chenodiol  (cytosol)
   Genes: 272563_._8_._peg_._1023 or 272563_._8_._peg_._1086 or 272563_._8_._peg_._1087 or 272563_._8_._peg_._1088 or 272563_._8_._peg_._1099 or 272563_._8_._peg_._121 or 272563_._8_._peg_._1370 or 272563_._8_._peg_._1993 or 272563_._8_._peg_._2299 or 272563_._8_._peg_._2302 or 272563_._8_._peg_._2520 or 272563_._8_._peg_._2862 or 272563_._8_._peg_._2888 or 272563_._8_._peg_._2911 or 272563_._8_._peg_._2913 or 272563_._8_._peg_._2916 or 272563_._8_._peg_._2918 or 272563_._8_._peg_._2921 or 272563_._8_._peg_._2922 or 272563_._8_._peg_._2923 or 272563_._8_._peg_._2926 or 272563_._8_._peg_._3024 or 272563_._8_._peg_._3343 or 272563_._8_._peg_._821

5. 3alpha,7alpha,12alpha-trihydroxy-5beta-cholanoyl-CoA:propanoyl-CoA C-acyltransferase, EC 2.3.1.176
   Propionyl-CoA + Choloyl-CoA <-> CoA + 3alpha,7alpha,12alpha-Trihydroxy-5beta-24-oxocholestanoyl-CoA  (cytosol)
   Genes: 272563_._8_._peg_._1744

6. Propanoyl-CoA:acetyl-CoA C-acyltransferase, EC 2.3.1.176
   Propionyl-CoA + Chenodeoxycholoyl-CoA <-> CoA + 3alpha,7alpha-Dihydroxy-5beta-24-oxocholestanoyl-CoA  (cytosol)
   Genes: 272563_._8_._peg_._1744

Genes: 272563_._8_._peg_._1023, 272563_._8_._peg_._1086, 272563_._8_._peg_._1087, 272563_._8_._peg_._1088, 272563_._8_._peg_._1099, 272563_._8_._peg_._121, 272563_._8_._peg_._1370, 272563_._8_._peg_._1993, 272563_._8_._peg_._2299, 272563_._8_._peg_._2302, 272563_._8_._peg_._2520, 272563_._8_._peg_._2862, 272563_._8_._peg_._2888, 272563_._8_._peg_._2911, 272563_._8_._peg_._2913, 272563_._8_._peg_._2916, 272563_._8_._peg_._2918, 272563_._8_._peg_._2921, 272563_._8_._peg_._2922, 272563_._8_._peg_._2923, 272563_._8_._peg_._2926, 272563_._8_._peg_._3024, 272563_._8_._peg_._3343, 272563_._8_._peg_._821, 272563_._8_._peg_._1744

Subsystem: Primary bile acid biosynthesis